Glycine, serine and threonine metabolism in Lactobacillus delbrueckii subsp. bulgaricus
Subsystem of Lactobacillus delbrueckii subsp. bulgaricus CNCM I-1519 (Tjmoutinho/Lactobacillus), a genome-scale metabolic model of Lactobacillus delbrueckii subsp. bulgaricus. It holds 17 reactions and 21 genes.
The model file names no subsystems; reactions are grouped by the subsystem or pathway that their identifiers have in BiGG, VMH, KEGG or MetaCyc, so a group may be only a fragment of its pathway.

1. ATP:L-aspartate 4-phosphotransferase (rxn00337_c), EC 2.7.2.4
   ATP + L-Aspartate <=> ADP + 4-Phospho-L-aspartate  (cytosol)
   Genes: 1042400_._3_._peg_._236 or 1042400_._3_._peg_._850

2. L-Aspartate-4-semialdehyde:NADP+ oxidoreductase (phosphorylating) (rxn01643_c), EC 1.2.1.11
   NADPH + H+ + 4-Phospho-L-aspartate => NADP + Phosphate + L-Aspartate4-semialdehyde  (cytosol)
   Genes: 1042400_._3_._peg_._235 or 1042400_._3_._peg_._235

3. L-Homoserine:NAD+ oxidoreductase (rxn01301_c), EC 1.1.1.3
   NAD + L-Homoserine <=> NADH + H+ + L-Aspartate4-semialdehyde  (cytosol)
   Genes: 1042400_._3_._peg_._237 or 1042400_._3_._peg_._237

4. L-Homoserine:NADP+ oxidoreductase (rxn01302_c), EC 1.1.1.3
   NADP + L-Homoserine <=> NADPH + H+ + L-Aspartate4-semialdehyde  (cytosol)
   Genes: 1042400_._3_._peg_._237 or 1042400_._3_._peg_._237

5. ATP:(R)-glycerate 3-phosphotransferase (rxn01102_c), EC 2.7.1.31
   ATP + Glycerate <=> ADP + H+ + 3-Phosphoglycerate  (cytosol)
   Genes: 1042400_._3_._peg_._747 or 1042400_._3_._peg_._1196

6. 3-Phospho-D-glycerate:NAD+ 2-oxidoreductase (rxn01101_c), EC 1.1.1.95
   NAD + 3-Phosphoglycerate <=> NADH + H+ + 3-Phosphonooxypyruvate  (cytosol)
   Genes: (1042400_._3_._peg_._1463 or 1042400_._3_._peg_._736) or 1042400_._3_._peg_._737

7. 3-Phosphoserine:2-oxoglutarate aminotransferase (rxn02914_c), EC 2.6.1.52
   2-Oxoglutarate + phosphoserine <=> L-Glutamate + 3-Phosphonooxypyruvate  (cytosol)
   Genes: 1042400_._3_._peg_._738 or 1042400_._3_._peg_._739

8. D-Glycerate:NADP+ 2-oxidoreductase (rxn01013_c), EC 1.1.1.79, 1.1.1.81
   NADP + Glycerate <=> NADPH + H+ + Hydroxypyruvate  (cytosol)
   Genes: 1042400_._3_._peg_._1615 or 1042400_._3_._peg_._1615

9. D-Glycerate:NAD+ 2-oxidoreductase (rxn01011_c), EC 1.1.1.26, 1.1.1.29, 1.1.1.81
   NAD + Glycerate <=> NADH + H+ + Hydroxypyruvate  (cytosol)
   Genes: 1042400_._3_._peg_._1615 or 1042400_._3_._peg_._1615 or 1042400_._3_._peg_._1615

10. ATP:L-homoserine O-phosphotransferase (rxn01300_c), EC 2.7.1.39
   ATP + L-Homoserine <=> ADP + H+ + O-Phospho-L-homoserine  (cytosol)
   Genes: 1042400_._3_._peg_._1606

11. O-phospho-L-homoserine phosphate-lyase (adding water;L-threonine-forming) (rxn01069_c), EC 4.2.3.1, 4.2.99.2
   H2O + O-Phospho-L-homoserine => Phosphate + L-Threonine  (cytosol)
   Genes: 1042400_._3_._peg_._1605

12. rxn12191 (rxn12191_c), EC 1.1.1.-, 1.1.1.1
   NADP + Choline <=> NADPH + H+ + Betaine aldehyde  (cytosol)
   Genes: 1042400_._3_._peg_._1265 or 1042400_._3_._peg_._180 or 1042400_._3_._peg_._181 or 1042400_._3_._peg_._182

13. choline dehydrogenase (rxn10770_c), EC 1.1.1.1
   NAD + Choline <=> NADH + H+ + Betaine aldehyde  (cytosol)
   Genes: 1042400_._3_._peg_._1265 or 1042400_._3_._peg_._180 or 1042400_._3_._peg_._181 or 1042400_._3_._peg_._182

14. L-serine hydro-lyase (adding hydrogen sulfide, L-cysteine-forming) (rxn05909_c), EC 4.2.1.22
   L-Serine + H+ + H2S <=> H2O + L-Cysteine  (cytosol)
   Genes: 1042400_._3_._peg_._214

15. S-aminomethyldihydrolipoylprotein:(6S)-tetrahydrofolate aminomethyltransferase (ammonia-forming) (rxn06600_c), EC 2.1.2.10
   Tetrahydrofolate + S-Aminomethyldihydrolipoylprotein => NH3 + 5-10-Methylenetetrahydrofolate + Dihydrolipolprotein  (cytosol)
   Genes: 1042400_._3_._peg_._311

16. L-cystathionine cysteine-lyase (deaminating; 2-oxobutanoate-forming) (rxn00742_c), EC 4.4.1.1
   H2O + Cystathionine => NH3 + L-Cysteine + 2-Oxobutyrate  (cytosol)
   Genes: 1042400_._3_._peg_._215

17. S-Adenosyl-L-methionine:glycine N-methyltransferase (rxn00270_c), EC 2.1.1.156, 2.1.1.162, 2.1.1.20
   S-Adenosyl-homocysteine + H+ + Sarcosine => S-Adenosyl-L-methionine + Glycine  (cytosol)